Lactobacillus fructivorans DmCS_002 (Tjmoutinho/Lactobacillus): Nicotinate and nicotinamide metabolism
Organism: Fructilactobacillus fructivorans
8 reactions and 7 genes.
The model file names no subsystems; reactions are grouped by the subsystem or pathway that their identifiers have in BiGG, VMH, KEGG or MetaCyc, so a group may be only a fragment of its pathway.

1. Nicotinamide amidohydrolase (rxn00938_c), EC 3.5.1.19, 3.5.1.4
   H2O + Nicotinamide => NH3 + Niacin  (cytosol)
   Genes: 1614_._7_._peg_._635

2. Nicotinate D-ribonucleotide:diphosphate phosphoribosyltransferase (rxn01265_c), EC 2.4.2.11
   PPi + Nicotinate ribonucleotide <=> PRPP + Niacin  (cytosol)
   Genes: 1614_._7_._peg_._929

3. Nicotinate-nucleotide:pyrophosphate phosphoribosyltransferase (carboxylating) (rxn02402_c), EC 2.4.2.19
   H+ + PRPP + Quinolinate => CO2 + PPi + Nicotinate ribonucleotide  (cytosol)
   Genes: 1614_._7_._peg_._1015

4. ATP:nicotinamide-nucleotide adenylyltransferase (rxn02155_c), EC 2.7.7.1, 2.7.7.18
   ATP + Nicotinate ribonucleotide <=> PPi + Deamido-NAD  (cytosol)
   Genes: 1614_._7_._peg_._505 or 1614_._7_._peg_._505

5. deamido-NAD+:ammonia ligase (AMP-forming) (rxn00138_c), EC 6.3.1.5, 6.3.5.1
   ATP + NH3 + Deamido-NAD => NAD + PPi + AMP + 2 H+  (cytosol)
   Genes: 1614_._7_._peg_._928

6. ATP:N-ribosylnicotinamide 5'-phosphotransferase (rxn01671_c), EC 2.7.1.22
   ATP + N-Ribosylnicotinamide <=> ADP + H+ + Nicotinamide ribonucleotide  (cytosol)
   Genes: 1614_._7_._peg_._99

7. ATP:nicotinamide-nucleotide adenylyltransferase (rxn00105_c), EC 2.7.7.1, 2.7.7.18
   ATP + Nicotinamide ribonucleotide <=> NAD + PPi  (cytosol)
   Genes: 1614_._7_._peg_._505

8. ATP:NAD+ 2'-phosphotransferase (rxn00077_c), EC 2.7.1.23
   ATP + NAD <=> NADP + ADP + H+  (cytosol)
   Genes: 1614_._7_._peg_._704